# Metabolic pathways - Thermoanaerobacter sp. X513 (part 2 of 5)
KEGG pathway thx01100
Organism: Thermoanaerobacter sp. X513 (Prokaryotes > Bacteria > Clostridia > Thermoanaerobacter)
The steps and any description are KEGG's general ones. This genome's genes are matched to them by orthology.

C1-unit interconversion, prokaryotes (module M00140, complete in this genome)
(3) 5,10-Methenyltetrahydrofolate <=> 10-Formyltetrahydrofolate. 5,10-Methenyltetrahydrofolate + H2O <=> 10-Formyltetrahydrofolate + H+ (R01655, EC 3.5.4.9). Catalysed by methylenetetrahydrofolate dehydrogenase (NADP+) / methenyltetrahydrofolate cyclohydrolase: Thet_1368; methenyltetrahydrofolate cyclohydrolase: Thet_0447.
(4) 10-Formyltetrahydrofolate <=> Tetrahydrofolate. Tetrahydrofolate + Formate + ATP <=> ADP + Orthophosphate + 10-Formyltetrahydrofolate (R00943, EC 6.3.4.3). Catalysed by formate--tetrahydrofolate ligase: Thet_2122.

Glycine cleavage system (module M00621, complete in this genome)
(1) Glycine + Lipoylprotein <=> [Protein]-S8-aminomethyldihydrolipoyllysine + CO2 (R03425, EC 1.4.4.2). Catalysed by glycine cleavage system P protein (glycine dehydrogenase) subunit 1: Thet_0271; glycine cleavage system P protein (glycine dehydrogenase) subunit 2: Thet_0270.
(2) [Protein]-S8-aminomethyldihydrolipoyllysine + Tetrahydrofolate <=> Dihydrolipoylprotein + 5,10-Methylenetetrahydrofolate + Ammonia (R04125, EC 2.1.2.10). Catalysed by glycine cleavage system T protein (aminomethyltransferase): Thet_0273.
(3) Dihydrolipoylprotein <=> Lipoylprotein. Dihydrolipoylprotein + NAD+ <=> Lipoylprotein + NADH + H+ (R03815, EC 1.8.1.4). Catalysed by dihydrolipoyl dehydrogenase: Thet_0275, Thet_0899.
(4) From the substrate of step 2: Glycine + Tetrahydrofolate <=> Ammonia + 5,10-Methylenetetrahydrofolate. Glycine + Tetrahydrofolate + NAD+ <=> 5,10-Methylenetetrahydrofolate + Ammonia + CO2 + NADH + H+ (R01221, EC 1.4.1.27). Catalysed by glycine cleavage system P protein (glycine dehydrogenase) subunit 1: Thet_0271; glycine cleavage system P protein (glycine dehydrogenase) subunit 2: Thet_0270; dihydrolipoyl dehydrogenase: Thet_0275, Thet_0899; glycine cleavage system T protein (aminomethyltransferase): Thet_0273; glycine cleavage system H protein: Thet_0272.

Leucine biosynthesis, 2-oxoisovalerate => 2-oxoisocaproate (module M00432, complete in this genome)
(1) 3-Methyl-2-oxobutanoic acid + Acetyl-CoA <=> alpha-Isopropylmalate. alpha-Isopropylmalate + CoA <=> Acetyl-CoA + 3-Methyl-2-oxobutanoic acid + H2O (R01213, EC 2.3.3.13). Catalysed by 2-isopropylmalate synthase: Thet_0015, Thet_1706.
(2) alpha-Isopropylmalate => (2R,3S)-3-Isopropylmalate. alpha-Isopropylmalate <=> 2-Isopropylmaleate + H2O (R03968, EC 4.2.1.33). Catalysed by 3-isopropylmalate/(R)-2-methylmalate dehydratase large subunit: Thet_0016; 3-isopropylmalate/(R)-2-methylmalate dehydratase small subunit: Thet_0017. Then: (2R,3S)-3-Isopropylmalate <=> 2-Isopropylmaleate + H2O (R04001, EC 4.2.1.33). Catalysed by 3-isopropylmalate/(R)-2-methylmalate dehydratase large subunit: Thet_0016; 3-isopropylmalate/(R)-2-methylmalate dehydratase small subunit: Thet_0017.
(3) (2R,3S)-3-Isopropylmalate <=> 4-Methyl-2-oxopentanoate. (2R,3S)-3-Isopropylmalate + NAD+ <=> (2S)-2-Isopropyl-3-oxosuccinate + NADH + H+ (R04426, EC 1.1.1.85). Catalysed by 3-isopropylmalate dehydrogenase: Thet_0018. Then: 4-Methyl-2-oxopentanoate + CO2 <=> (2S)-2-Isopropyl-3-oxosuccinate (R01652). Non-enzymatic.

Pyruvate oxidation, pyruvate => acetyl-CoA (module M00307, complete in this genome)
(1) Pyruvate + Thiamin diphosphate => 2-(alpha-Hydroxyethyl)thiamine diphosphate. Pyruvate + Thiamin diphosphate <=> 2-(alpha-Hydroxyethyl)thiamine diphosphate + CO2 (R00014, EC 2.2.1.6). Catalysed by acetolactate synthase I/II/III large subunit: Thet_0020; acetolactate synthase I/III small subunit: Thet_0013.
(2) 2-(alpha-Hydroxyethyl)thiamine diphosphate + Enzyme N6-(lipoyl)lysine => [Dihydrolipoyllysine-residue acetyltransferase] S-acetyldihydrolipoyllysine + Thiamin diphosphate. Reaction R03270. No gene is listed for this step.
(3) [Dihydrolipoyllysine-residue acetyltransferase] S-acetyldihydrolipoyllysine => Acetyl-CoA + Enzyme N6-(dihydrolipoyl)lysine. Acetyl-CoA + Enzyme N6-(dihydrolipoyl)lysine <=> CoA + [Dihydrolipoyllysine-residue acetyltransferase] S-acetyldihydrolipoyllysine (R02569, EC 2.3.1.12). Catalysed by pyruvate dehydrogenase E2 component (dihydrolipoyllysine-residue acetyltransferase): Thet_0907.
  Alternative to steps 1-3: Pyruvate <=> Acetyl-CoA. Pyruvate + CoA + NAD+ <=> Acetyl-CoA + CO2 + NADH + H+ (R00209, EC 1.2.1.104). Catalysed by dihydrolipoyl dehydrogenase: Thet_0275, Thet_0899; pyruvate dehydrogenase E2 component (dihydrolipoyllysine-residue acetyltransferase): Thet_0907. Alternatively: 2 Reduced ferredoxin + Acetyl-CoA + CO2 + 2 H+ <=> 2 Oxidized ferredoxin + Pyruvate + CoA (R01196, EC 1.2.7.1, 1.2.7.11). Catalysed by 2-oxoglutarate/2-oxoacid ferredoxin oxidoreductase subunit alpha: Thet_1315, Thet_1975; 2-oxoglutarate/2-oxoacid ferredoxin oxidoreductase subunit beta: Thet_1314, Thet_1974; pyruvate-ferredoxin/flavodoxin oxidoreductase: Thet_0431, Thet_2136. Alternatively: Pyruvate + CoA + Oxidized flavodoxin <=> Acetyl-CoA + CO2 + Reduced flavodoxin (R10866, EC 1.2.8.1). Catalysed by pyruvate-ferredoxin/flavodoxin oxidoreductase: Thet_0431, Thet_2136.
(4) Enzyme N6-(dihydrolipoyl)lysine <=> Enzyme N6-(lipoyl)lysine. Enzyme N6-(dihydrolipoyl)lysine + NAD+ <=> Enzyme N6-(lipoyl)lysine + NADH + H+ (R07618, EC 1.8.1.4). Catalysed by dihydrolipoyl dehydrogenase: Thet_0275, Thet_0899.

Lipoic acid biosynthesis, plants and bacteria, octanoyl-ACP => dihydrolipoyl-E2/H (module M00881, complete in this genome)
(1) Octanoyl-[acp] <=> [Lipoyl-carrier protein E2]-N6-octanoyl-L-lysine. Octanoyl-[acp] + Lipoyl-carrier protein E2 <=> [Lipoyl-carrier protein E2]-N6-octanoyl-L-lysine + Acyl-carrier protein (R12427, EC 2.3.1.181). Catalysed by lipoyl(octanoyl) transferase: Thet_0900.
(2) [Lipoyl-carrier protein E2]-N6-octanoyl-L-lysine <=> Enzyme N6-(dihydrolipoyl)lysine. [Lipoyl-carrier protein E2]-N6-octanoyl-L-lysine + [Fe-S] cluster scaffold protein carrying a [4Fe-4S]2+ cluster + 2 S-Adenosyl-L-methionine + 2 Reduced [2Fe-2S] ferredoxin + 8 H+ <=> Enzyme N6-(dihydrolipoyl)lysine + [Fe-S] cluster scaffold protein + 2 Hydrogen sulfide + 4 Fe2+ + 2 L-Methionine + 2 5'-Deoxyadenosine + 2 Oxidized [2Fe-2S] ferredoxin (R12423, EC 2.8.1.8). Catalysed by lipoyl synthase: Thet_0901.
(3) From the substrate of step 1: Octanoyl-[acp] <=> [Glycine cleavage system H]-N6-octanoyl-L-lysine. Octanoyl-[acp] + Glycine cleavage system H <=> [Glycine cleavage system H]-N6-octanoyl-L-lysine + Acyl-carrier protein (R12428, EC 2.3.1.181). Catalysed by lipoyl(octanoyl) transferase: Thet_0900.
(4) [Glycine cleavage system H]-N6-octanoyl-L-lysine <=> Dihydrolipoylprotein. [Glycine cleavage system H]-N6-octanoyl-L-lysine + [Fe-S] cluster scaffold protein carrying a [4Fe-4S]2+ cluster + 2 S-Adenosyl-L-methionine + 2 Reduced [2Fe-2S] ferredoxin + 8 H+ <=> Dihydrolipoylprotein + [Fe-S] cluster scaffold protein + 2 Hydrogen sulfide + 4 Fe2+ + 2 L-Methionine + 2 5'-Deoxyadenosine + 2 Oxidized [2Fe-2S] ferredoxin (R12424, EC 2.8.1.8). Catalysed by lipoyl synthase: Thet_0901.

Thiamine salvage pathway, HMP/HET => TMP (module M00899, complete in this genome)
(1) 5-(2-Hydroxyethyl)-4-methylthiazole <=> 4-Methyl-5-(2-phosphooxyethyl)thiazole. ATP + 5-(2-Hydroxyethyl)-4-methylthiazole <=> ADP + 4-Methyl-5-(2-phosphooxyethyl)thiazole (R04448, EC 2.7.1.50). Catalysed by hydroxyethylthiazole kinase: Thet_0624.
(2) New starting compound: 4-Amino-5-hydroxymethyl-2-methylpyrimidine <=> 4-Amino-2-methyl-5-(phosphooxymethyl)pyrimidine. ATP + 4-Amino-5-hydroxymethyl-2-methylpyrimidine <=> ADP + 4-Amino-2-methyl-5-(phosphooxymethyl)pyrimidine (R03471, EC 2.7.1.49). Catalysed by hydroxymethylpyrimidine/phosphomethylpyrimidine kinase: Thet_0622.
(3) 4-Amino-2-methyl-5-(phosphooxymethyl)pyrimidine <=> 4-Amino-5-hydroxymethyl-2-methylpyrimidine diphosphate. ATP + 4-Amino-2-methyl-5-(phosphooxymethyl)pyrimidine <=> ADP + 4-Amino-5-hydroxymethyl-2-methylpyrimidine diphosphate (R04509, EC 2.7.4.7). Catalysed by hydroxymethylpyrimidine/phosphomethylpyrimidine kinase: Thet_0622.
(4) 4-Amino-5-hydroxymethyl-2-methylpyrimidine diphosphate + 4-Methyl-5-(2-phosphooxyethyl)thiazole <=> Thiamin monophosphate. 4-Amino-5-hydroxymethyl-2-methylpyrimidine diphosphate + 4-Methyl-5-(2-phosphooxyethyl)thiazole <=> Diphosphate + Thiamin monophosphate (R03223, EC 2.5.1.3). Catalysed by thiamine-phosphate pyrophosphorylase: Thet_0623.

Proline biosynthesis, glutamate => proline (module M00015, complete in this genome)
(1) L-Glutamate <=> L-Glutamyl 5-phosphate. ATP + L-Glutamate <=> ADP + L-Glutamyl 5-phosphate (R00239, EC 2.7.2.11). Catalysed by glutamate 5-kinase: Thet_1384.
(2) L-Glutamyl 5-phosphate <=> L-Glutamate 5-semialdehyde. L-Glutamate 5-semialdehyde + Orthophosphate + NADP+ <=> L-Glutamyl 5-phosphate + NADPH + H+ (R03313, EC 1.2.1.41). Catalysed by glutamate-5-semialdehyde dehydrogenase: Thet_1383.
(3) L-Glutamate 5-semialdehyde <=> (S)-1-Pyrroline-5-carboxylate. L-Glutamate 5-semialdehyde <=> (S)-1-Pyrroline-5-carboxylate + H2O (R03314). Non-enzymatic.
(4) (S)-1-Pyrroline-5-carboxylate <=> L-Proline. L-Proline + NADP+ <=> (S)-1-Pyrroline-5-carboxylate + NADPH + H+ (R01251, EC 1.5.1.2). Catalysed by pyrroline-5-carboxylate reductase: Thet_1285.

UDP-Glc biosynthesis, Glc => UDP-Glc (module M00549, complete in this genome)
(1) alpha-D-Glucose <=> alpha-D-Glucose 6-phosphate. Reaction R01786 (Thet_0084, Thet_1853, Thet_1923), as in step 1 of module M00001.
(2) alpha-D-Glucose 6-phosphate <=> D-Glucose 1-phosphate. D-Glucose 1-phosphate <=> alpha-D-Glucose 6-phosphate (R00959, EC 5.4.2.2). Catalysed by phosphomannomutase / phosphoglucomutase: Thet_0696.
(3) D-Glucose 1-phosphate <=> UDP-glucose. UTP + D-Glucose 1-phosphate <=> Diphosphate + UDP-glucose (R00289, EC 2.7.7.9). Catalysed by UTP--glucose-1-phosphate uridylyltransferase: Thet_0697.

Arginine biosynthesis, ornithine => arginine (module M00844, complete in this genome)
(1) Carbamoyl phosphate + L-Ornithine <=> L-Citrulline. Carbamoyl phosphate + L-Ornithine <=> Orthophosphate + L-Citrulline (R01398, EC 2.1.3.3). Catalysed by ornithine carbamoyltransferase: Thet_0534.
(2) L-Citrulline + L-Aspartate <=> N-(L-Arginino)succinate. ATP + L-Citrulline + L-Aspartate <=> AMP + Diphosphate + N-(L-Arginino)succinate (R01954, EC 6.3.4.5). Catalysed by argininosuccinate synthase: Thet_2262.
(3) N-(L-Arginino)succinate <=> L-Arginine + Fumarate. N-(L-Arginino)succinate <=> Fumarate + L-Arginine (R01086, EC 4.3.2.1). Catalysed by argininosuccinate lyase: Thet_2261.

GDP-Man biosynthesis, Fru-6P => GDP-Man (module M01000, complete in this genome)
(1) D-Fructose 6-phosphate <=> D-Mannose 6-phosphate. D-Mannose 6-phosphate <=> D-Fructose 6-phosphate (R00772, EC 5.3.1.8). Catalysed by mannose-6-phosphate isomerase: Thet_1587.
(2) D-Mannose 6-phosphate <=> D-Mannose 1-phosphate (R01818, EC 5.4.2.8). Catalysed by phosphomannomutase / phosphoglucomutase: Thet_0696; mannose-1-phosphate guanylyltransferase / phosphomannomutase: Thet_1903.
(3) D-Mannose 1-phosphate <=> GDP-mannose. GTP + D-Mannose 1-phosphate <=> Diphosphate + GDP-mannose (R00885, EC 2.7.7.13). Catalysed by mannose-1-phosphate guanylyltransferase: Thet_0064; mannose-1-phosphate guanylyltransferase: Thet_0657; mannose-1-phosphate guanylyltransferase / phosphomannomutase: Thet_1903.

Cysteine biosynthesis, serine => cysteine (module M00021, complete in this genome)
(1) L-Serine <=> O-Acetyl-L-serine. L-Serine + Acetyl-CoA <=> O-Acetyl-L-serine + CoA (R00586, EC 2.3.1.30). Catalysed by serine O-acetyltransferase: Thet_2071.
(2) O-Acetyl-L-serine + Hydrogen sulfide <=> L-Cysteine. O-Acetyl-L-serine + Hydrogen sulfide <=> L-Cysteine + Acetate (R00897, EC 2.5.1.47). Catalysed by cysteine synthase: Thet_1454, Thet_1761, Thet_2147.

UDP-Gal biosynthesis, Gal => UDP-Gal (module M00554, complete in this genome)
(1) alpha-D-Galactose <=> alpha-D-Galactose 1-phosphate. ATP + alpha-D-Galactose <=> ADP + alpha-D-Galactose 1-phosphate (R01092, EC 2.7.1.6). Catalysed by galactokinase: Thet_1826.
(2) alpha-D-Galactose 1-phosphate <=> UDP-alpha-D-galactose. UDP-glucose + alpha-D-Galactose 1-phosphate <=> D-Glucose 1-phosphate + UDP-alpha-D-galactose (R00955, EC 2.7.7.12). Catalysed by UDPglucose--hexose-1-phosphate uridylyltransferase: Thet_0250, Thet_1827.

Phosphate acetyltransferase-acetate kinase pathway, acetyl-CoA => acetate (module M00579, complete in this genome)
(1) Acetyl-CoA <=> Acetyl phosphate. Acetyl-CoA + Orthophosphate <=> CoA + Acetyl phosphate (R00230, EC 2.3.1.8). Catalysed by phosphate acetyltransferase: Thet_1168; putative phosphotransacetylase: Thet_0989.
(2) Acetyl phosphate <=> Acetate. ATP + Acetate <=> ADP + Acetyl phosphate (R00315, EC 2.7.2.1). Catalysed by acetate kinase: Thet_1000, Thet_1169.

Cobalamin biosynthesis, anaerobic, uroporphyrinogen III => sirohydrochlorin => cobyrinate a,c-diamide (module M00924, partly present)
(1) Uroporphyrinogen III <=> Precorrin 2. 2 S-Adenosyl-L-methionine + Uroporphyrinogen III <=> 2 S-Adenosyl-L-homocysteine + Precorrin 2 (R03194, EC 2.1.1.107). Catalysed by uroporphyrinogen III methyltransferase / synthase: Thet_0362.
(2) Precorrin 2 <=> Sirohydrochlorin. Precorrin 2 + NAD+ <=> Sirohydrochlorin + NADH + H+ (R03947, EC 1.3.1.76). Catalysed by precorrin-2 dehydrogenase: Thet_0364.
(3) Sirohydrochlorin <=> Cobalt-sirohydrochlorin. Reaction R05807. No gene is listed for this step.
(4) Cobalt-sirohydrochlorin <=> Cobalt-factor III. Cobalt-sirohydrochlorin + S-Adenosyl-L-methionine <=> Cobalt-factor III + S-Adenosyl-L-homocysteine (R05808, EC 2.1.1.151). Catalysed by precorrin-2/cobalt-factor-2 C20-methyltransferase: Thet_0355.
(5) Cobalt-factor III <=> Cobalt-precorrin 4. S-Adenosyl-L-methionine + Cobalt-factor III + Reduced acceptor <=> S-Adenosyl-L-homocysteine + Cobalt-precorrin 4 + Acceptor (R11580, EC 2.1.1.272). Catalysed by precorrin-3B C17-methyltransferase / cobalt-factor III methyltransferase: Thet_0358.
(6) Cobalt-precorrin 4 <=> Cobalt-precorrin 5A. Cobalt-precorrin 4 + S-Adenosyl-L-methionine <=> Cobalt-precorrin 5A + S-Adenosyl-L-homocysteine (R05810, EC 2.1.1.271). Catalysed by precorrin-4/cobalt-precorrin-4 C11-methyltransferase: Thet_0356.
(7) Cobalt-precorrin 5A <=> Cobalt-precorrin 5B. Cobalt-precorrin 5A + H2O <=> Cobalt-precorrin 5B + Acetaldehyde (R07772, EC 3.7.1.12). Catalysed by cobalt-precorrin 5A hydrolase: Thet_0357.
(8) Cobalt-precorrin 5B <=> Cobalt-precorrin 6. Cobalt-precorrin 5B + S-Adenosyl-L-methionine <=> Cobalt-precorrin 6 + S-Adenosyl-L-homocysteine (R07773, EC 2.1.1.195). Catalysed by cobalt-precorrin-5B (C1)-methyltransferase: Thet_0352.
(9) Cobalt-precorrin 6 <=> Cobalt-dihydro-precorrin 6. Cobalt-precorrin 6 + NADH + H+ <=> Cobalt-dihydro-precorrin 6 + NAD+ (R05812, EC 1.3.1.106). Catalysed by precorrin-6A/cobalt-precorrin-6A reductase: Thet_0359.
(10) Cobalt-dihydro-precorrin 6 <=> Cobalt-precorrin 7. Cobalt-dihydro-precorrin 6 + S-Adenosyl-L-methionine <=> Cobalt-precorrin 7 + S-Adenosyl-L-homocysteine + CO2 (R07774, EC 2.1.1.196). Catalysed by cobalt-precorrin-6B (C15)-methyltransferase: Thet_0354.
(11) Cobalt-precorrin 7 <=> Cobalt-precorrin 8. Cobalt-precorrin 7 + S-Adenosyl-L-methionine <=> Cobalt-precorrin 8 + S-Adenosyl-L-homocysteine (R07775, EC 2.1.1.289). Catalysed by cobalt-precorrin-7 (C5)-methyltransferase: Thet_0353.
(12) Cobalt-precorrin 8 <=> Cobyrinate (R05814, EC 5.4.99.60). Catalysed by precorrin-8X/cobalt-precorrin-8 methylmutase: Thet_0351.
(13) Cobyrinate <=> Cob(II)yrinate a,c diamide. Cobyrinate + 2 L-Glutamine + 2 ATP + 2 H2O <=> Cob(II)yrinate a,c diamide + 2 L-Glutamate + 2 ADP + 2 Orthophosphate (R05815, EC 6.3.5.11). Catalysed by cobyrinic acid a,c-diamide synthase: Thet_0342.

Pentose phosphate pathway (Pentose phosphate cycle) (module M00004, partly present)
(1) beta-D-Glucose 6-phosphate <=> D-Glucono-1,5-lactone 6-phosphate. beta-D-Glucose 6-phosphate + NADP+ <=> D-Glucono-1,5-lactone 6-phosphate + NADPH + H+ (R02736, EC 1.1.1.363, 1.1.1.49). Catalysed by glucose-6-phosphate 1-dehydrogenase: Thet_1485. Alternatively: beta-D-Glucose 6-phosphate + NAD+ <=> D-Glucono-1,5-lactone 6-phosphate + NADH + H+ (R10907, EC 1.1.1.363). Catalysed by glucose-6-phosphate 1-dehydrogenase: Thet_1485.
(2) D-Glucono-1,5-lactone 6-phosphate <=> 6-Phospho-D-gluconate. Reaction R02035. No gene is listed for this step.
(3) 6-Phospho-D-gluconate <=> D-Ribulose 5-phosphate. 6-Phospho-D-gluconate + NADP+ <=> D-Ribulose 5-phosphate + CO2 + NADPH + H+ (R01528, EC 1.1.1.44). Catalysed by 6-phosphogluconate dehydrogenase: Thet_0175, Thet_1486, Thet_1832. Alternatively: 6-Phospho-D-gluconate + NAD+ <=> D-Ribulose 5-phosphate + CO2 + NADH + H+ (R10221, EC 1.1.1.343). Catalysed by 6-phosphogluconate dehydrogenase: Thet_0175, Thet_1486, Thet_1832.
(4) D-Ribulose 5-phosphate <=> D-Xylulose 5-phosphate. Reaction R01529 (Thet_1153), as in step 4 of module M00007.
(5) From the product of step 3: D-Ribulose 5-phosphate <=> D-Ribose 5-phosphate. Reaction R01056 (Thet_0133, Thet_1013), as in step 5 of module M00007.
(6) D-Ribose 5-phosphate + D-Xylulose 5-phosphate <=> Sedoheptulose 7-phosphate + D-Glyceraldehyde 3-phosphate. Reaction R01641 (Thet_1011, Thet_1012, Thet_1947, Thet_1948), as in step 3 of module M00007.
(7) Sedoheptulose 7-phosphate + D-Glyceraldehyde 3-phosphate <=> D-Erythrose 4-phosphate + D-Fructose 6-phosphate. Reaction R08575 (Thet_1010, Thet_1803), as in step 2 of module M00007.
(8) D-Erythrose 4-phosphate + D-Xylulose 5-phosphate <=> D-Fructose 6-phosphate + D-Glyceraldehyde 3-phosphate. Reaction R01067 (Thet_1011, Thet_1012, Thet_1947, Thet_1948), as in step 1 of module M00007.
(9) D-Fructose 6-phosphate <=> alpha-D-Glucose 6-phosphate. Reaction R13199 (Thet_1702), as in step 2 of module M00001.
(10) alpha-D-Glucose 6-phosphate <=> beta-D-Glucose 6-phosphate (R02739, EC 5.3.1.9). Catalysed by glucose-6-phosphate isomerase: Thet_1702.

Citrate cycle (TCA cycle, Krebs cycle) (module M00009, partly present)
(1) Acetyl-CoA + Oxaloacetate <=> Citrate. Reaction R00351. No gene is listed for this step.
(2) Citrate <=> Isocitrate. Citrate <=> cis-Aconitate + H2O (R01325, EC 4.2.1.3). Catalysed by aconitate hydratase: Thet_0462. Then: Isocitrate <=> cis-Aconitate + H2O (R01900, EC 4.2.1.3). Catalysed by aconitate hydratase: Thet_0462. Alternatively: Citrate <=> Isocitrate (R01324, EC 4.2.1.3). Catalysed by aconitate hydratase: Thet_0462.
(3) Isocitrate <=> 2-Oxoglutarate. Isocitrate + NADP+ <=> Oxalosuccinate + NADPH + H+ (R01899, EC 1.1.1.42). Catalysed by isocitrate dehydrogenase: Thet_0370. Then: Oxalosuccinate <=> 2-Oxoglutarate + CO2 (R00268, EC 1.1.1.42). Catalysed by isocitrate dehydrogenase: Thet_0370. Alternatively: Isocitrate + NADP+ <=> 2-Oxoglutarate + CO2 + NADPH + H+ (R00267, EC 1.1.1.42). Catalysed by isocitrate dehydrogenase: Thet_0370.
(4) 2-Oxoglutarate + Enzyme N6-(lipoyl)lysine => [Dihydrolipoyllysine-residue succinyltransferase] S-succinyldihydrolipoyllysine. Reaction R00621 then R03316 or R01700. No gene is listed for this step.
(5) [Dihydrolipoyllysine-residue succinyltransferase] S-succinyldihydrolipoyllysine => Succinyl-CoA + Enzyme N6-(dihydrolipoyl)lysine. Reaction R02570. No gene is listed for this step.
(6) Enzyme N6-(dihydrolipoyl)lysine <=> Enzyme N6-(lipoyl)lysine. Reaction R07618 (Thet_0275, Thet_0899), as in step 4 of module M00307.
  Alternative to steps 4-5: 2-Oxoglutarate <=> Succinyl-CoA. 2 Reduced ferredoxin + Succinyl-CoA + CO2 + 2 H+ <=> 2 Oxidized ferredoxin + 2-Oxoglutarate + CoA (R01197, EC 1.2.7.11, 1.2.7.3). Catalysed by 2-oxoglutarate/2-oxoacid ferredoxin oxidoreductase subunit alpha: Thet_1315, Thet_1975; 2-oxoglutarate/2-oxoacid ferredoxin oxidoreductase subunit beta: Thet_1314, Thet_1974; 2-oxoglutarate ferredoxin oxidoreductase subunit delta: Thet_1316, Thet_1976; 2-oxoglutarate ferredoxin oxidoreductase subunit gamma: Thet_1313, Thet_1973.
(7) Succinyl-CoA <=> Succinate. Reaction R00405 or R00432 or R00727 or R10343. No gene is listed for this step.
(8) Succinate <=> Fumarate. Reaction R02164. No gene is listed for this step.
(9) Fumarate <=> (S)-Malate. (S)-Malate <=> Fumarate + H2O (R01082, EC 4.2.1.2). Catalysed by fumarate hydratase subunit alpha: Thet_0072; fumarate hydratase subunit beta: Thet_0073.
(10) (S)-Malate <=> Oxaloacetate. Reaction R00342 or R00361. No gene is listed for this step.

Lysine biosynthesis, succinyl-DAP pathway, aspartate => lysine (module M00016, partly present)
(1) L-Aspartate <=> 4-Phospho-L-aspartate. Reaction R00480 (Thet_1266), as in step 1 of module M00018.
(2) 4-Phospho-L-aspartate <=> L-Aspartate 4-semialdehyde. Reaction R02291 (Thet_0752), as in step 2 of module M00018.
(3) L-Aspartate 4-semialdehyde <=> (2S,4S)-4-Hydroxy-2,3,4,5-tetrahydrodipicolinate. L-Aspartate 4-semialdehyde + Pyruvate <=> (2S,4S)-4-Hydroxy-2,3,4,5-tetrahydrodipicolinate + H2O (R10147, EC 4.3.3.7). Catalysed by 4-hydroxy-tetrahydrodipicolinate synthase: Thet_0751.
(4) (2S,4S)-4-Hydroxy-2,3,4,5-tetrahydrodipicolinate <=> 2,3,4,5-Tetrahydrodipicolinate. 2,3,4,5-Tetrahydrodipicolinate + NAD+ + H2O <=> (2S,4S)-4-Hydroxy-2,3,4,5-tetrahydrodipicolinate + NADH + H+ (R04198, EC 1.17.1.8). Catalysed by 4-hydroxy-tetrahydrodipicolinate reductase: Thet_0750. Alternatively: 2,3,4,5-Tetrahydrodipicolinate + NADP+ + H2O <=> (2S,4S)-4-Hydroxy-2,3,4,5-tetrahydrodipicolinate + NADPH + H+ (R04199, EC 1.17.1.8). Catalysed by 4-hydroxy-tetrahydrodipicolinate reductase: Thet_0750.
(5) 2,3,4,5-Tetrahydrodipicolinate <=> N-Succinyl-2-L-amino-6-oxoheptanedioate. Reaction R04365. No gene is listed for this step.
(6) N-Succinyl-2-L-amino-6-oxoheptanedioate <=> N-Succinyl-LL-2,6-diaminoheptanedioate. N-Succinyl-LL-2,6-diaminoheptanedioate + 2-Oxoglutarate <=> N-Succinyl-2-L-amino-6-oxoheptanedioate + L-Glutamate (R04475, EC 2.6.1.17). Catalysed by acetylornithine/N-succinyldiaminopimelate aminotransferase: Thet_2265.
(7) N-Succinyl-LL-2,6-diaminoheptanedioate <=> LL-2,6-Diaminoheptanedioate. N-Succinyl-LL-2,6-diaminoheptanedioate + H2O <=> Succinate + LL-2,6-Diaminoheptanedioate (R02734, EC 3.5.1.18). Catalysed by succinyl-diaminopimelate desuccinylase: Thet_0865.
(8) LL-2,6-Diaminoheptanedioate <=> meso-2,6-Diaminoheptanedioate (R02735, EC 5.1.1.7). Catalysed by diaminopimelate epimerase: Thet_1136.
(9) meso-2,6-Diaminoheptanedioate <=> L-Lysine. meso-2,6-Diaminoheptanedioate <=> L-Lysine + CO2 (R00451, EC 4.1.1.20). Catalysed by diaminopimelate decarboxylase: Thet_1873.

Riboflavin biosynthesis, plants and bacteria, GTP => riboflavin/FMN/FAD (module M00125, partly present)
(1) GTP <=> 2,5-Diamino-6-(5-phospho-D-ribosylamino)pyrimidin-4(3H)-one. GTP + 4 H2O <=> Formate + 2,5-Diamino-6-(5-phospho-D-ribosylamino)pyrimidin-4(3H)-one + 2 Orthophosphate (R00425, EC 3.5.4.25). Catalysed by 3,4-dihydroxy 2-butanone 4-phosphate synthase / GTP cyclohydrolase II: Thet_0023.
(2) 2,5-Diamino-6-(5-phospho-D-ribosylamino)pyrimidin-4(3H)-one <=> 5-Amino-6-(5'-phosphoribosylamino)uracil. 2,5-Diamino-6-(5-phospho-D-ribosylamino)pyrimidin-4(3H)-one + H2O <=> 5-Amino-6-(5'-phosphoribosylamino)uracil + Ammonia (R03459, EC 3.5.4.26). Catalysed by diaminohydroxyphosphoribosylaminopyrimidine deaminase / 5-amino-6-(5-phosphoribosylamino)uracil reductase: Thet_0021.
(3) 5-Amino-6-(5'-phosphoribosylamino)uracil <=> 5-Amino-6-(5'-phospho-D-ribitylamino)uracil. 5-Amino-6-(5'-phospho-D-ribitylamino)uracil + NADP+ <=> 5-Amino-6-(5'-phosphoribosylamino)uracil + NADPH + H+ (R03458, EC 1.1.1.193). Catalysed by diaminohydroxyphosphoribosylaminopyrimidine deaminase / 5-amino-6-(5-phosphoribosylamino)uracil reductase: Thet_0021.
(4) 5-Amino-6-(5'-phospho-D-ribitylamino)uracil <=> 5-Amino-6-(1-D-ribitylamino)uracil. Reaction R07280. No gene is listed for this step.
(5) New starting compound: D-Ribulose 5-phosphate <=> L-3,4-Dihydroxybutan-2-one 4-phosphate. D-Ribulose 5-phosphate <=> L-3,4-Dihydroxybutan-2-one 4-phosphate + Formate (R07281, EC 4.1.99.12). Catalysed by 3,4-dihydroxy 2-butanone 4-phosphate synthase / GTP cyclohydrolase II: Thet_0023.
(6) 5-Amino-6-(1-D-ribitylamino)uracil + L-3,4-Dihydroxybutan-2-one 4-phosphate <=> 6,7-Dimethyl-8-(D-ribityl)lumazine. 5-Amino-6-(1-D-ribitylamino)uracil + L-3,4-Dihydroxybutan-2-one 4-phosphate <=> 6,7-Dimethyl-8-(D-ribityl)lumazine + 2 H2O + Orthophosphate (R04457, EC 2.5.1.78). Catalysed by 6,7-dimethyl-8-ribityllumazine synthase: Thet_0024.
(7) 6,7-Dimethyl-8-(D-ribityl)lumazine <=> Riboflavin. 2 6,7-Dimethyl-8-(D-ribityl)lumazine <=> Riboflavin + 5-Amino-6-(1-D-ribitylamino)uracil (R00066, EC 2.5.1.9). Catalysed by riboflavin synthase: Thet_0022.
(8) Riboflavin <=> FMN. ATP + Riboflavin <=> ADP + FMN (R00549, EC 2.7.1.26). Catalysed by riboflavin kinase / FMN adenylyltransferase: Thet_1259.
(9) FMN <=> FAD. ATP + FMN <=> Diphosphate + FAD (R00161, EC 2.7.7.2). Catalysed by riboflavin kinase / FMN adenylyltransferase: Thet_1259.

Deoxyribonucleotide biosynthesis, ADP/GDP/CDP/UDP => dATP/dGTP/dCTP/dUTP (module M00053, partly present)
(1) ADP <=> dADP. dADP + Thioredoxin disulfide + H2O <=> Thioredoxin + ADP (R02017, EC 1.17.4.1). Catalysed by ribonucleoside-diphosphate reductase alpha chain: Thet_2095.
(2) dADP <=> dATP. ATP + dADP <=> ADP + dATP (R01137, EC 2.7.4.6). Catalysed by nucleoside-diphosphate kinase: Thet_0706.
(3) New starting compound: GDP <=> dGDP. dGDP + Thioredoxin disulfide + H2O <=> GDP + Thioredoxin (R02019, EC 1.17.4.1). Catalysed by ribonucleoside-diphosphate reductase alpha chain: Thet_2095.
(4) dGDP <=> dGTP. ATP + dGDP <=> ADP + dGTP (R01857, EC 2.7.4.6). Catalysed by nucleoside-diphosphate kinase: Thet_0706.
(5) New starting compound: CDP <=> dCDP. dCDP + Thioredoxin disulfide + H2O <=> Thioredoxin + CDP (R02024, EC 1.17.4.1). Catalysed by ribonucleoside-diphosphate reductase alpha chain: Thet_2095.
(6) dCDP <=> dCTP. ATP + dCDP <=> ADP + dCTP (R02326, EC 2.7.4.6). Catalysed by nucleoside-diphosphate kinase: Thet_0706.
(7) New starting compound: UDP <=> dUDP. dUDP + Thioredoxin disulfide + H2O <=> Thioredoxin + UDP (R02018, EC 1.17.4.1). Catalysed by ribonucleoside-diphosphate reductase alpha chain: Thet_2095.
(8) dUDP <=> dUTP. ATP + dUDP <=> ADP + dUTP (R02331, EC 2.7.4.6). Catalysed by nucleoside-diphosphate kinase: Thet_0706.

Cobalamin biosynthesis, cobyrinate a,c-diamide => cobalamin (module M00122, partly present)
(1) Cob(II)yrinate a,c diamide <=> Adenosyl cobyrinate a,c diamide. 2 ATP + 2 Cob(II)yrinate a,c diamide + [Reduced NADPH---hemoprotein reductase] <=> 2 Triphosphate + 2 Adenosyl cobyrinate a,c diamide + [Oxidized NADPH---hemoprotein reductase] (R12184, EC 2.5.1.17). Catalysed by cob(I)alamin adenosyltransferase: Thet_0748.
(2) Adenosyl cobyrinate a,c diamide <=> Adenosyl cobyrinate hexaamide. Adenosyl cobyrinate a,c diamide + 4 L-Glutamine + 4 ATP + 4 H2O <=> Adenosyl cobyrinate hexaamide + 4 L-Glutamate + 4 Orthophosphate + 4 ADP (R05225, EC 6.3.5.10). Catalysed by adenosylcobyric acid synthase: Thet_0343.
(3) Adenosyl cobyrinate hexaamide <=> Adenosyl cobinamide. ATP + Adenosyl cobyrinate hexaamide + (R)-1-Aminopropan-2-ol <=> ADP + Orthophosphate + Adenosyl cobinamide (R07302, EC 6.3.1.10). Catalysed by adenosylcobinamide-phosphate synthase: Thet_0344, Thet_1005.
(4) Adenosyl cobinamide <=> Adenosyl cobinamide phosphate. Adenosyl cobinamide + ATP <=> Adenosyl cobinamide phosphate + ADP (R05221, EC 2.7.1.156). Catalysed by adenosylcobinamide kinase / adenosylcobinamide-phosphate guanylyltransferase: Thet_0348. Alternatively: Adenosyl cobinamide + GTP <=> Adenosyl cobinamide phosphate + GDP (R06558, EC 2.7.1.156). Catalysed by adenosylcobinamide kinase / adenosylcobinamide-phosphate guanylyltransferase: Thet_0348.
  Alternative to steps 3-4: Adenosyl cobyrinate hexaamide <=> Adenosyl cobinamide phosphate. Adenosyl cobyrinate hexaamide + D-1-Aminopropan-2-ol O-phosphate + ATP <=> Adenosyl cobinamide phosphate + ADP + Orthophosphate (R06529, EC 6.3.1.10). Catalysed by adenosylcobinamide-phosphate synthase: Thet_0344, Thet_1005.
(5) Adenosyl cobinamide phosphate <=> Adenosine-GDP-cobinamide. Adenosyl cobinamide phosphate + GTP <=> Adenosine-GDP-cobinamide + Diphosphate (R05222, EC 2.7.7.62). Catalysed by adenosylcobinamide kinase / adenosylcobinamide-phosphate guanylyltransferase: Thet_0348.
(6) New starting compound: Dimethylbenzimidazole <=> N1-(5-Phospho-alpha-D-ribosyl)-5,6-dimethylbenzimidazole. Reaction R04148. No gene is listed for this step.
(7) N1-(5-Phospho-alpha-D-ribosyl)-5,6-dimethylbenzimidazole <=> alpha-Ribazole. Reaction R04594. No gene is listed for this step.
(8) Adenosine-GDP-cobinamide + alpha-Ribazole <=> Cobamide coenzyme. Cobamide coenzyme + GMP <=> Adenosine-GDP-cobinamide + alpha-Ribazole (R05223, EC 2.7.8.26). Catalysed by adenosylcobinamide-GDP ribazoletransferase: Thet_0349.

C5 isoprenoid biosynthesis, non-mevalonate pathway (module M00096, partly present)
(1) D-Glyceraldehyde 3-phosphate + Pyruvate <=> 1-Deoxy-D-xylulose 5-phosphate. Pyruvate + D-Glyceraldehyde 3-phosphate <=> 1-Deoxy-D-xylulose 5-phosphate + CO2 (R05636, EC 2.2.1.7). Catalysed by 1-deoxy-D-xylulose-5-phosphate synthase: Thet_1363.
(2) 1-Deoxy-D-xylulose 5-phosphate <=> 2-C-Methyl-D-erythritol 4-phosphate. 2-C-Methyl-D-erythritol 4-phosphate + NADP+ <=> 1-Deoxy-D-xylulose 5-phosphate + NADPH + H+ (R05688, EC 1.1.1.267). Catalysed by 1-deoxy-D-xylulose-5-phosphate reductoisomerase: Thet_1246.
(3) 2-C-Methyl-D-erythritol 4-phosphate <=> 4-(Cytidine 5'-diphospho)-2-C-methyl-D-erythritol. 2-C-Methyl-D-erythritol 4-phosphate + CTP <=> 4-(Cytidine 5'-diphospho)-2-C-methyl-D-erythritol + Diphosphate (R05633, EC 2.7.7.60). Catalysed by 2-C-methyl-D-erythritol 4-phosphate cytidylyltransferase: Thet_2077.
(4) 4-(Cytidine 5'-diphospho)-2-C-methyl-D-erythritol <=> 2-Phospho-4-(cytidine 5'-diphospho)-2-C-methyl-D-erythritol. 4-(Cytidine 5'-diphospho)-2-C-methyl-D-erythritol + ATP <=> 2-Phospho-4-(cytidine 5'-diphospho)-2-C-methyl-D-erythritol + ADP (R05634, EC 2.7.1.148). Catalysed by 4-diphosphocytidyl-2-C-methyl-D-erythritol kinase: Thet_2327.
(5) 2-Phospho-4-(cytidine 5'-diphospho)-2-C-methyl-D-erythritol <=> 2-C-Methyl-D-erythritol 2,4-cyclodiphosphate. 2-Phospho-4-(cytidine 5'-diphospho)-2-C-methyl-D-erythritol <=> 2-C-Methyl-D-erythritol 2,4-cyclodiphosphate + CMP (R05637, EC 4.6.1.12). Catalysed by 2-C-methyl-D-erythritol 2,4-cyclodiphosphate synthase: Thet_2075.
(6) 2-C-Methyl-D-erythritol 2,4-cyclodiphosphate <=> 1-Hydroxy-2-methyl-2-butenyl 4-diphosphate. 2-C-Methyl-D-erythritol 2,4-cyclodiphosphate + 2 Reduced ferredoxin <=> 1-Hydroxy-2-methyl-2-butenyl 4-diphosphate + H2O + 2 Oxidized ferredoxin (R08689, EC 1.17.7.1). Catalysed by (E)-4-hydroxy-3-methylbut-2-enyl-diphosphate synthase: Thet_1248. Alternatively: 1-Hydroxy-2-methyl-2-butenyl 4-diphosphate + H2O + Oxidized flavodoxin <=> 2-C-Methyl-D-erythritol 2,4-cyclodiphosphate + Reduced flavodoxin (R10859, EC 1.17.7.3). Catalysed by (E)-4-hydroxy-3-methylbut-2-enyl-diphosphate synthase: Thet_1248.
(7) 1-Hydroxy-2-methyl-2-butenyl 4-diphosphate <=> Isopentenyl diphosphate. 1-Hydroxy-2-methyl-2-butenyl 4-diphosphate + 2 Reduced ferredoxin + 2 H+ <=> Isopentenyl diphosphate + 2 Oxidized ferredoxin + H2O (R05884, EC 1.17.7.4). Catalysed by 4-hydroxy-3-methylbut-2-en-1-yl diphosphate reductase: Thet_1294.
(8) Isopentenyl diphosphate <=> Dimethylallyl diphosphate. Reaction R01123. No gene is listed for this step.

Methionine biosynthesis, aspartate => homoserine => methionine (module M00017, partly present)
(1) L-Aspartate <=> 4-Phospho-L-aspartate. Reaction R00480 (Thet_1266), as in step 1 of module M00018.
(2) 4-Phospho-L-aspartate <=> L-Aspartate 4-semialdehyde. Reaction R02291 (Thet_0752), as in step 2 of module M00018.
(3) L-Aspartate 4-semialdehyde <=> L-Homoserine. Reaction R01773 (Thet_1940, Thet_2360), as in step 3 of module M00018. Alternatively: Reaction R01775 (Thet_1940, Thet_2360), as in step 3 of module M00018.
(4) L-Homoserine <=> O-Succinyl-L-homoserine. Succinyl-CoA + L-Homoserine <=> CoA + O-Succinyl-L-homoserine (R01777, EC 2.3.1.46). Catalysed by homoserine O-acetyltransferase/O-succinyltransferase: Thet_1938.
(5) O-Succinyl-L-homoserine <=> L-Cystathionine. Reaction R03260. No gene is listed for this step.
(6) From the product of step 3: L-Homoserine <=> O-Phospho-L-homoserine. Reaction R01771 (Thet_2358), as in step 4 of module M00018.
(7) O-Phospho-L-homoserine <=> L-Cystathionine. Reaction R13363. No gene is listed for this step.
(8) L-Cystathionine <=> L-Homocysteine. Reaction R01286. No gene is listed for this step.
